A KEGG organism pathway
Organism: Granulibacter bethesdensis NIH3.1 (Prokaryotes > Bacteria > Alphaproteobacteria > Granulibacter) (part 1 of 2)
Derived from the reference map by orthology, which does not show that the pathway is active here.

Reaction sequence 1
1. beta-D-Glucose 6-phosphate <=> D-Glucono-1,5-lactone 6-phosphate. beta-D-Glucose 6-phosphate + NADP+ <=> D-Glucono-1,5-lactone 6-phosphate + NADPH + H+ (R02736, EC 1.1.1.363, 1.1.1.49). Catalysed by glucose-6-phosphate 1-dehydrogenase: GbCGDNIH3_0798, GbCGDNIH3_0853. Alternatively: beta-D-Glucose 6-phosphate + NAD+ <=> D-Glucono-1,5-lactone 6-phosphate + NADH + H+ (R10907, EC 1.1.1.363). Catalysed by glucose-6-phosphate 1-dehydrogenase: GbCGDNIH3_0798, GbCGDNIH3_0853.
2. D-Glucono-1,5-lactone 6-phosphate <=> 6-Phospho-D-gluconate. D-Glucono-1,5-lactone 6-phosphate + H2O <=> 6-Phospho-D-gluconate (R02035, EC 3.1.1.31). Catalysed by 6-phosphogluconolactonase: GbCGDNIH3_0851.
3. 6-Phospho-D-gluconate <=> D-Ribulose 5-phosphate. 6-Phospho-D-gluconate + NADP+ <=> D-Ribulose 5-phosphate + CO2 + NADPH + H+ (R01528, EC 1.1.1.44). Catalysed by 6-phosphogluconate dehydrogenase: GbCGDNIH3_0854. Alternatively: 6-Phospho-D-gluconate + NAD+ <=> D-Ribulose 5-phosphate + CO2 + NADH + H+ (R10221, EC 1.1.1.343). Catalysed by 6-phosphogluconate dehydrogenase: GbCGDNIH3_0854.
4. D-Ribulose 5-phosphate <=> D-Xylulose 5-phosphate (R01529, EC 5.1.3.1). Catalysed by ribulose-phosphate 3-epimerase: GbCGDNIH3_2141.
5. From the product of step 3: D-Ribulose 5-phosphate <=> D-Ribose 5-phosphate. D-Ribose 5-phosphate <=> D-Ribulose 5-phosphate (R01056, EC 5.3.1.6). Catalysed by ribose 5-phosphate isomerase A: GbCGDNIH3_0858.
6. D-Ribose 5-phosphate + D-Xylulose 5-phosphate <=> Sedoheptulose 7-phosphate + D-Glyceraldehyde 3-phosphate. Sedoheptulose 7-phosphate + D-Glyceraldehyde 3-phosphate <=> D-Ribose 5-phosphate + D-Xylulose 5-phosphate (R01641, EC 2.2.1.1). Catalysed by transketolase: GbCGDNIH3_0856.
7. Sedoheptulose 7-phosphate + D-Glyceraldehyde 3-phosphate <=> D-Erythrose 4-phosphate + D-Fructose 6-phosphate (R08575, EC 2.2.1.2). Catalysed by transaldolase / glucose-6-phosphate isomerase: GbCGDNIH3_0855.
8. D-Erythrose 4-phosphate + D-Xylulose 5-phosphate <=> D-Fructose 6-phosphate + D-Glyceraldehyde 3-phosphate. D-Fructose 6-phosphate + D-Glyceraldehyde 3-phosphate <=> D-Erythrose 4-phosphate + D-Xylulose 5-phosphate (R01067, EC 2.2.1.1). Catalysed by transketolase: GbCGDNIH3_0856.
9. D-Fructose 6-phosphate <=> alpha-D-Glucose 6-phosphate. alpha-D-Glucose 6-phosphate <=> D-Fructose 6-phosphate (R13199, EC 5.3.1.9). Catalysed by transaldolase / glucose-6-phosphate isomerase: GbCGDNIH3_0855.
10. alpha-D-Glucose 6-phosphate <=> beta-D-Glucose 6-phosphate (R02739, EC 5.3.1.9). Catalysed by transaldolase / glucose-6-phosphate isomerase: GbCGDNIH3_0855.

Reaction sequence 2
1. Glycine <=> L-Serine. 5,10-Methylenetetrahydrofolate + Glycine + H2O <=> Tetrahydrofolate + L-Serine (R00945, EC 2.1.2.1). Catalysed by glycine hydroxymethyltransferase: GbCGDNIH3_1008.
2. L-Serine <=> Hydroxypyruvate. L-Serine + Glyoxylate <=> Hydroxypyruvate + Glycine (R00588, EC 2.6.1.45). Catalysed by alanine-glyoxylate transaminase / serine-glyoxylate transaminase / serine-pyruvate transaminase: GbCGDNIH3_0048.
3. Hydroxypyruvate <=> D-Glycerate. D-Glycerate + NAD+ <=> Hydroxypyruvate + NADH + H+ (R01388, EC 1.1.1.29). Catalysed by glycerate dehydrogenase: GbCGDNIH3_0049.
4. D-Glycerate <=> 2-Phospho-D-glycerate. D-Glycerate + ATP <=> 2-Phospho-D-glycerate + ADP (R08572, EC 2.7.1.165). Catalysed by glycerate 2-kinase: GbCGDNIH3_0364.
5. 2-Phospho-D-glycerate <=> Phosphoenolpyruvate. 2-Phospho-D-glycerate <=> Phosphoenolpyruvate + H2O (R00658, EC 4.2.1.11). Catalysed by enolase 1/2/3: GbCGDNIH3_1181.
6. Phosphoenolpyruvate <=> Oxaloacetate. Orthophosphate + Oxaloacetate <=> H2O + Phosphoenolpyruvate + CO2 (R00345, EC 4.1.1.31). Catalysed by phosphoenolpyruvate carboxylase: GbCGDNIH3_0054, GbCGDNIH3_1334.
7. Oxaloacetate <=> (S)-Malate. (S)-Malate + NAD+ <=> Oxaloacetate + NADH + H+ (R00342, EC 1.1.1.37). Catalysed by malate dehydrogenase: GbCGDNIH3_2071.
8. (S)-Malate <=> L-Malyl-CoA. ATP + (S)-Malate + CoA <=> ADP + Orthophosphate + L-Malyl-CoA (R01256, EC 6.2.1.9). Catalysed by malate-CoA ligase subunit alpha: GbCGDNIH3_0053; malate-CoA ligase subunit beta: GbCGDNIH3_0052.
9. L-Malyl-CoA <=> Glyoxylate. L-Malyl-CoA <=> Acetyl-CoA + Glyoxylate (R00473, EC 4.1.3.24). Catalysed by malyl-CoA/(S)-citramalyl-CoA lyase: GbCGDNIH3_0055.
10. Glyoxylate <=> Glycine. Reaction R00588 (GbCGDNIH3_0048), as in step 2 of reaction sequence 2.

Reaction sequence 3
1. beta-D-Glucose 6-phosphate <=> D-Glucono-1,5-lactone 6-phosphate. Reaction R02736 (GbCGDNIH3_0798, GbCGDNIH3_0853), as in step 1 of reaction sequence 1.
2. D-Glucono-1,5-lactone 6-phosphate <=> 6-Phospho-D-gluconate. Reaction R02035 (GbCGDNIH3_0851), as in step 2 of reaction sequence 1.
3. 6-Phospho-D-gluconate <=> 2-Dehydro-3-deoxy-6-phospho-D-gluconate. 6-Phospho-D-gluconate <=> 2-Dehydro-3-deoxy-6-phospho-D-gluconate + H2O (R02036, EC 4.2.1.12). Catalysed by phosphogluconate dehydratase: GbCGDNIH3_2043.
4. 2-Dehydro-3-deoxy-6-phospho-D-gluconate <=> D-Glyceraldehyde 3-phosphate + Pyruvate (R05605, EC 4.1.2.14). Catalysed by 2-dehydro-3-deoxyphosphogluconate aldolase / (4S)-4-hydroxy-2-oxoglutarate aldolase: GbCGDNIH3_2044.

Reaction sequence 4
1. Sulfate <=> Adenylyl sulfate. ATP + Sulfate <=> Diphosphate + Adenylyl sulfate (R00529, EC 2.7.7.4). Catalysed by bifunctional enzyme CysN/CysC: GbCGDNIH3_2160; sulfate adenylyltransferase subunit 2: GbCGDNIH3_1847.
2. Adenylyl sulfate <=> 3'-Phosphoadenylyl sulfate. ATP + Adenylyl sulfate <=> ADP + 3'-Phosphoadenylyl sulfate (R00509, EC 2.7.1.25). Catalysed by bifunctional enzyme CysN/CysC: GbCGDNIH3_2160.
3. 3'-Phosphoadenylyl sulfate <=> Sulfite. Thioredoxin + 3'-Phosphoadenylyl sulfate <=> Thioredoxin disulfide + Sulfite + Adenosine 3',5'-bisphosphate (R02021, EC 1.8.4.8). Catalysed by phosphoadenosine phosphosulfate reductase: GbCGDNIH3_0530.
4. Sulfite <=> Hydrogen sulfide. Hydrogen sulfide + 6 Oxidized ferredoxin + 3 H2O <=> Sulfite + 6 Reduced ferredoxin + 6 H+ (R00859, EC 1.8.7.1). Catalysed by sulfite reductase (ferredoxin): GbCGDNIH3_0909.

Reaction sequence 5
1. Nitrate <=> Nitrite. Nitrite + Acceptor + H2O <=> Nitrate + Reduced acceptor (R00798, EC 1.7.99.-). Catalysed by assimilatory nitrate reductase catalytic subunit: GbCGDNIH3_1725.
2. Nitrite <=> Ammonia. Ammonia + 3 NAD+ + 2 H2O <=> Nitrite + 3 NADH + 3 H+ (R00787, EC 1.7.1.4). Catalysed by nitrite reductase [NAD(P)H] small subunit: GbCGDNIH3_1726; nitrite reductase [NAD(P)H] large subunit: GbCGDNIH3_1727. Alternatively: Ammonia + 3 NADP+ + 2 H2O <=> Nitrite + 3 NADPH + 3 H+ (R00789, EC 1.7.1.4). Catalysed by nitrite reductase [NAD(P)H] small subunit: GbCGDNIH3_1726; nitrite reductase [NAD(P)H] large subunit: GbCGDNIH3_1727.

Reaction sequence 6 (genes listed for only part of it)
1. CO2 + D-Ribulose 1,5-bisphosphate <=> 3-Phospho-D-glycerate. Reaction R00024. No gene is listed for this step.
2. 3-Phospho-D-glycerate <=> 3-Phospho-D-glyceroyl phosphate. ATP + 3-Phospho-D-glycerate <=> ADP + 3-Phospho-D-glyceroyl phosphate (R01512, EC 2.7.2.3). Catalysed by phosphoglycerate kinase: GbCGDNIH3_0312.
3. 3-Phospho-D-glyceroyl phosphate <=> D-Glyceraldehyde 3-phosphate. D-Glyceraldehyde 3-phosphate + Orthophosphate + NAD+ <=> 3-Phospho-D-glyceroyl phosphate + NADH + H+ (R01061, EC 1.2.1.12). Catalysed by glyceraldehyde 3-phosphate dehydrogenase (phosphorylating): GbCGDNIH3_0311.
4. D-Glyceraldehyde 3-phosphate <=> Glycerone phosphate (R01015, EC 5.3.1.1). Catalysed by triosephosphate isomerase (TIM): GbCGDNIH3_0826.
5. D-Glyceraldehyde 3-phosphate + Glycerone phosphate <=> D-Fructose 1,6-bisphosphate. D-Fructose 1,6-bisphosphate <=> Glycerone phosphate + D-Glyceraldehyde 3-phosphate (R01068, EC 4.1.2.13). Catalysed by fructose-bisphosphate aldolase, class I: GbCGDNIH3_1090.
6. D-Fructose 1,6-bisphosphate <=> D-Fructose 6-phosphate. D-Fructose 1,6-bisphosphate + H2O <=> D-Fructose 6-phosphate + Orthophosphate (R00762, EC 3.1.3.11). Catalysed by fructose-1,6-bisphosphatase II / sedoheptulose-1,7-bisphosphatase: GbCGDNIH3_1399.
7. D-Fructose 6-phosphate + D-Glyceraldehyde 3-phosphate <=> D-Erythrose 4-phosphate + D-Xylulose 5-phosphate. Reaction R01067 (GbCGDNIH3_0856), as in step 8 of reaction sequence 1.
8. D-Erythrose 4-phosphate + Glycerone phosphate <=> Sedoheptulose 1,7-bisphosphate. Sedoheptulose 1,7-bisphosphate <=> Glycerone phosphate + D-Erythrose 4-phosphate (R01829, EC 4.1.2.13). Catalysed by fructose-bisphosphate aldolase, class I: GbCGDNIH3_1090.
9. From the product of step 7: D-Erythrose 4-phosphate + D-Fructose 6-phosphate <=> Sedoheptulose 7-phosphate + D-Glyceraldehyde 3-phosphate. Reaction R08575 (GbCGDNIH3_0855), as in step 7 of reaction sequence 1.
10. From the product of step 8: Sedoheptulose 1,7-bisphosphate <=> Sedoheptulose 7-phosphate. Sedoheptulose 1,7-bisphosphate + H2O <=> Sedoheptulose 7-phosphate + Orthophosphate (R01845, EC 3.1.3.11, 3.1.3.37). Catalysed by fructose-1,6-bisphosphatase II / sedoheptulose-1,7-bisphosphatase: GbCGDNIH3_1399.
11. Sedoheptulose 7-phosphate + D-Glyceraldehyde 3-phosphate <=> D-Ribose 5-phosphate + D-Xylulose 5-phosphate. Reaction R01641 (GbCGDNIH3_0856), as in step 6 of reaction sequence 1.
12. D-Ribose 5-phosphate <=> D-Ribulose 5-phosphate. Reaction R01056 (GbCGDNIH3_0858), as in step 5 of reaction sequence 1.
13. From the product of step 11: D-Xylulose 5-phosphate <=> D-Ribulose 5-phosphate. Reaction R01529 (GbCGDNIH3_2141), as in step 4 of reaction sequence 1.
14. D-Ribulose 5-phosphate <=> D-Ribulose 1,5-bisphosphate. ATP + D-Ribulose 5-phosphate <=> ADP + D-Ribulose 1,5-bisphosphate (R01523, EC 2.7.1.19). Catalysed by phosphoribulokinase: GbCGDNIH3_2139.

Reaction sequence 7 (genes listed for only part of it)
1. Acetyl-CoA <=> Pyruvate. Reaction R01196 or R10866. No gene is listed for this step.
2. Pyruvate <=> Phosphoenolpyruvate. ATP + Pyruvate + Orthophosphate <=> AMP + Phosphoenolpyruvate + Diphosphate (R00206, EC 2.7.9.1). Catalysed by pyruvate, orthophosphate dikinase: GbCGDNIH3_2098.
3. Phosphoenolpyruvate <=> Oxaloacetate. Reaction R00345 (GbCGDNIH3_0054, GbCGDNIH3_1334), as in step 6 of reaction sequence 2.
4. Oxaloacetate <=> (S)-Malate. Reaction R00342 (GbCGDNIH3_2071), as in step 7 of reaction sequence 2.
5. (S)-Malate <=> Fumarate. (S)-Malate <=> Fumarate + H2O (R01082, EC 4.2.1.2). Catalysed by fumarate hydratase, class I: GbCGDNIH3_1807; fumarate hydratase, class II: GbCGDNIH3_1041.
6. Fumarate <=> Succinate. Quinone + Succinate <=> Hydroquinone + Fumarate (R02164, EC 1.3.5.1). Catalysed by succinate dehydrogenase flavoprotein subunit: GbCGDNIH3_2078; succinate dehydrogenase iron-sulfur subunit: GbCGDNIH3_2077; succinate dehydrogenase cytochrome b subunit: GbCGDNIH3_2080; succinate dehydrogenase membrane anchor subunit: GbCGDNIH3_2079.
7. Succinate <=> Succinyl-CoA. ATP + Succinate + CoA <=> ADP + Orthophosphate + Succinyl-CoA (R00405, EC 6.2.1.5). Catalysed by succinyl-CoA synthetase alpha subunit: GbCGDNIH3_2069; succinyl-CoA synthetase beta subunit: GbCGDNIH3_2070.
8. Succinyl-CoA <=> 2-Oxoglutarate. Reaction R01197. No gene is listed for this step.
9. 2-Oxoglutarate <=> Isocitrate. Isocitrate + NADP+ <=> 2-Oxoglutarate + CO2 + NADPH + H+ (R00267, EC 1.1.1.42). Catalysed by isocitrate dehydrogenase: GbCGDNIH3_1366.
10. Isocitrate <=> cis-Aconitate. Isocitrate <=> cis-Aconitate + H2O (R01900, EC 4.2.1.3). Catalysed by aconitate hydratase A / 2-methylisocitrate dehydratase: GbCGDNIH3_0404.
11. cis-Aconitate <=> Citrate. Citrate <=> cis-Aconitate + H2O (R01325, EC 4.2.1.3). Catalysed by aconitate hydratase A / 2-methylisocitrate dehydratase: GbCGDNIH3_0404.
12. Citrate <=> (3S)-Citryl-CoA. Reaction R01322. No gene is listed for this step.
13. (3S)-Citryl-CoA <=> Oxaloacetate + Acetyl-CoA. Reaction R00354. No gene is listed for this step.

Reaction sequence 8 (genes listed for only part of it)
1. Oxaloacetate + Propanoyl-CoA <=> 2-Methylcitrate. Reaction R00931. No gene is listed for this step.
2. 2-Methylcitrate <=> 2-Methyl-trans-aconitate. Reaction R11263. No gene is listed for this step.
3. 2-Methyl-trans-aconitate <=> (Z)-But-2-ene-1,2,3-tricarboxylate. Reaction R11264. No gene is listed for this step.
4. (Z)-But-2-ene-1,2,3-tricarboxylate <=> (2S,3R)-3-Hydroxybutane-1,2,3-tricarboxylate. (2S,3R)-3-Hydroxybutane-1,2,3-tricarboxylate <=> (Z)-But-2-ene-1,2,3-tricarboxylate + H2O (R04425, EC 4.2.1.99). Catalysed by aconitate hydratase A / 2-methylisocitrate dehydratase: GbCGDNIH3_0404.
5. (2S,3R)-3-Hydroxybutane-1,2,3-tricarboxylate <=> Succinate. (2S,3R)-3-Hydroxybutane-1,2,3-tricarboxylate <=> Pyruvate + Succinate (R00409, EC 4.1.3.30). Catalysed by isocitrate/methylisocitrate lyase: GbCGDNIH3_0486.
6. Succinate <=> Fumarate. Reaction R02164 (GbCGDNIH3_2078, GbCGDNIH3_2077, GbCGDNIH3_2080, GbCGDNIH3_2079), as in step 6 of reaction sequence 7.
7. Fumarate <=> (S)-Malate. Reaction R01082 (GbCGDNIH3_1807, GbCGDNIH3_1041), as in step 5 of reaction sequence 7.
8. (S)-Malate <=> Oxaloacetate. Reaction R00342 (GbCGDNIH3_2071), as in step 7 of reaction sequence 2. Alternatively: (S)-Malate + Quinone <=> Oxaloacetate + Hydroquinone (R00361, EC 1.1.5.4). Catalysed by malate dehydrogenase (quinone): GbCGDNIH3_1044.

Further reactions
- Acetyl-CoA <=> Malonyl-CoA. ATP + Acetyl-CoA + HCO3- <=> ADP + Orthophosphate + Malonyl-CoA (R00742, EC 6.4.1.2). Catalysed by acetyl-CoA carboxylase, biotin carboxylase subunit: GbCGDNIH3_1957; acetyl-CoA carboxylase carboxyl transferase subunit alpha: GbCGDNIH3_0618; acetyl-CoA carboxylase carboxyl transferase subunit beta: GbCGDNIH3_2013; acetyl-CoA carboxylase biotin carboxyl carrier protein: GbCGDNIH3_1958.
- Propanoyl-CoA <=> L-erythro-3-Methylmalyl-CoA. Propanoyl-CoA + Glyoxylate <=> L-erythro-3-Methylmalyl-CoA (R00934, EC 4.1.3.24). Catalysed by malyl-CoA/(S)-citramalyl-CoA lyase: GbCGDNIH3_0055.
- (3S)-Citramalyl-CoA <=> Acetyl-CoA + Pyruvate (R00237, EC 4.1.3.25). Catalysed by malyl-CoA/(S)-citramalyl-CoA lyase: GbCGDNIH3_0055.
- Acetoacetyl-CoA <=> Acetyl-CoA. 2 Acetyl-CoA <=> CoA + Acetoacetyl-CoA (R00238, EC 2.3.1.9). Catalysed by acetyl-CoA C-acetyltransferase: GbCGDNIH3_0447.
- Acetoacetyl-CoA <=> (R)-3-Hydroxybutanoyl-CoA. (R)-3-Hydroxybutanoyl-CoA + NADP+ <=> Acetoacetyl-CoA + NADPH + H+ (R01977, EC 1.1.1.36). Catalysed by acetoacetyl-CoA reductase: GbCGDNIH3_0449.
- Oxaloacetate + Acetyl-CoA <=> Citrate. Citrate + CoA <=> Acetyl-CoA + H2O + Oxaloacetate (R00351, EC 2.3.3.1). Catalysed by citrate synthase: GbCGDNIH3_0896.
- Isocitrate <=> Oxalosuccinate. Isocitrate + NADP+ <=> Oxalosuccinate + NADPH + H+ (R01899, EC 1.1.1.42). Catalysed by isocitrate dehydrogenase: GbCGDNIH3_1366.
- Oxalosuccinate <=> 2-Oxoglutarate. Oxalosuccinate <=> 2-Oxoglutarate + CO2 (R00268, EC 1.1.1.42). Catalysed by isocitrate dehydrogenase: GbCGDNIH3_1366.
- 2-Oxoglutarate <=> L-Glutamate. L-Glutamate + NADP+ + H2O <=> 2-Oxoglutarate + Ammonia + NADPH + H+ (R00248, EC 1.4.1.13). Catalysed by glutamate synthase (NADPH) large chain: GbCGDNIH3_0704; glutamate synthase (NADPH) small chain: GbCGDNIH3_0703.
- 5-Oxopentanoate <=> Glutarate. 5-Oxopentanoate + NAD+ + H2O <=> Glutarate + NADH + H+ (R02401, EC 1.2.1.20). Catalysed by succinate-semialdehyde dehydrogenase / glutarate-semialdehyde dehydrogenase: GbCGDNIH3_1537.
- (3S)-3-Hydroxyadipyl-CoA <=> 3-Oxoadipyl-CoA. (3S)-3-Hydroxyadipyl-CoA + NAD+ <=> 3-Oxoadipyl-CoA + NADH + H+ (R06941, EC 1.1.1.157). Catalysed by 3-hydroxybutyryl-CoA dehydrogenase: GbCGDNIH3_2092.
- CO2 <=> Formylmethanofuran. Formylmethanofuran + 2 Oxidized ferredoxin + H2O <=> Methanofuran + 2 Reduced ferredoxin + CO2 + 2 H+ (R03015, EC 1.2.7.12). Catalysed by formylmethanofuran dehydrogenase subunit A: GbCGDNIH3_0779; formylmethanofuran dehydrogenase subunit B: GbCGDNIH3_0778; formylmethanofuran dehydrogenase subunit C: GbCGDNIH3_0781.
- Formylmethanofuran <=> 5-Formyl-5,6,7,8-tetrahydromethanopterin. Formylmethanofuran + 5,6,7,8-Tetrahydromethanopterin <=> Methanofuran + 5-Formyl-5,6,7,8-tetrahydromethanopterin (R03390, EC 2.3.1.101). Catalysed by formylmethanofuran--tetrahydromethanopterin N-formyltransferase: GbCGDNIH3_0780.
- 5-Formyl-5,6,7,8-tetrahydromethanopterin <=> 5,10-Methenyltetrahydromethanopterin. 5,10-Methenyltetrahydromethanopterin + H2O <=> 5-Formyl-5,6,7,8-tetrahydromethanopterin + H+ (R03464, EC 3.5.4.27). Catalysed by methenyltetrahydromethanopterin cyclohydrolase: GbCGDNIH3_0773.
- Acetate <=> Acetyl-CoA. ATP + Acetate + CoA <=> AMP + Diphosphate + Acetyl-CoA (R00235, EC 6.2.1.1). Catalysed by acetyl-CoA synthetase: GbCGDNIH3_0265.
- Formate + Tetrahydrofolate <=> 10-Formyltetrahydrofolate. Tetrahydrofolate + Formate + ATP <=> ADP + Orthophosphate + 10-Formyltetrahydrofolate (R00943, EC 6.3.4.3). Catalysed by formate--tetrahydrofolate ligase: GbCGDNIH3_0047.
- 5,10-Methenyltetrahydrofolate <=> 5,10-Methylenetetrahydrofolate. 5,10-Methylenetetrahydrofolate + NADP+ <=> 5,10-Methenyltetrahydrofolate + NADPH (R01220, EC 1.5.1.5). Catalysed by methylenetetrahydrofolate/methylenetetrahydromethanopterin dehydrogenase (NADP+): GbCGDNIH3_0050.
- 5,10-Methylenetetrahydrofolate <=> 5-Methyltetrahydrofolate. 5-Methyltetrahydrofolate + NAD+ <=> 5,10-Methylenetetrahydrofolate + NADH + H+ (R07168, EC 1.5.1.54). Catalysed by methylenetetrahydrofolate reductase (NADH): GbCGDNIH3_0206.
- (2R)-3-Sulfolactate <=> 3-Sulfopyruvate. (2R)-3-Sulfolactate + NAD+ <=> 3-Sulfopyruvate + NADH + H+ (R07136, EC 1.1.1.37). Catalysed by malate dehydrogenase: GbCGDNIH3_2071.
- L-Aspartate <=> 4-Phospho-L-aspartate. ATP + L-Aspartate <=> ADP + 4-Phospho-L-aspartate (R00480, EC 2.7.2.4). Catalysed by aspartate kinase: GbCGDNIH3_0600.
- 4-Phospho-L-aspartate <=> L-Aspartate 4-semialdehyde. L-Aspartate 4-semialdehyde + Orthophosphate + NADP+ <=> 4-Phospho-L-aspartate + NADPH + H+ (R02291, EC 1.2.1.11). Catalysed by aspartate-semialdehyde dehydrogenase: GbCGDNIH3_2081.
- 3-Oxopropanoate <=> Acetyl-CoA. 3-Oxopropanoate + CoA + NAD+ <=> Acetyl-CoA + CO2 + NADH + H+ (R00705, EC 1.2.1.18, 1.2.1.27). Catalysed by malonate-semialdehyde dehydrogenase (acetylating) / methylmalonate-semialdehyde dehydrogenase: GbCGDNIH3_1608a.
- 3-Oxopropanoate <=> Acetyl-CoA. 3-Oxopropanoate + CoA + NADP+ <=> Acetyl-CoA + CO2 + NADPH + H+ (R00706, EC 1.2.1.18). Catalysed by malonate-semialdehyde dehydrogenase (acetylating) / methylmalonate-semialdehyde dehydrogenase: GbCGDNIH3_1608a.
- 2-Oxo-2,3-dihydrofuran-5-acetate <=> 3-Oxoadipate. 2-Oxo-2,3-dihydrofuran-5-acetate + H2O <=> 3-Oxoadipate (R02991, EC 3.1.1.24). Catalysed by 3-oxoadipate enol-lactonase / 4-carboxymuconolactone decarboxylase: GbCGDNIH3_0525.
- Methanol <=> Formaldehyde. Methanol + 2 Ferricytochrome cL <=> Formaldehyde + 2 Ferrocytochrome cL + 2 H+ (R01146, EC 1.1.2.10, 1.1.2.7). Catalysed by methanol dehydrogenase (cytochrome c) subunit 1: GbCGDNIH3_0344; methanol dehydrogenase (cytochrome c) subunit 2: GbCGDNIH3_0347; lanthanide-dependent methanol dehydrogenase: GbCGDNIH3_0122, GbCGDNIH3_0651, GbCGDNIH3_1922.
- Thiosulfate <=> Tetrathionate. 2 Thiosulfate + 2 Ferricytochrome c <=> Tetrathionate + 2 Ferrocytochrome c (R00029, EC 1.8.2.2). Catalysed by thiosulfate dehydrogenase: GbCGDNIH3_5011.
- Thiosulfate <=> Sulfate. Thiosulfate + 5 H2O + 8 Ferricytochrome c <=> 2 Sulfate + 8 Ferrocytochrome c + 10 H+ (R10151). Catalysed by sulfur-oxidizing protein SoxY: GbCGDNIH3_2319.
- Acetaldehyde <=> Acetate. Acetaldehyde + NADP+ + H2O <=> Acetate + NADPH + H+ (R00711, EC 1.2.1.-). Catalysed by aldehyde dehydrogenase: GbCGDNIH3_1022.
- Glycolate <=> Glyoxylate. Glycolate + Oxygen <=> Glyoxylate + Hydrogen peroxide (R00475, EC 1.1.3.15). Catalysed by glycolate dehydrogenase FAD-linked subunit: GbCGDNIH3_1230; glycolate dehydrogenase FAD-binding subunit: GbCGDNIH3_1229; glycolate dehydrogenase iron-sulfur subunit: GbCGDNIH3_0886.
- Glycolate <=> Glyoxylate. Glycolate + Acceptor <=> Glyoxylate + Reduced acceptor (R00476, EC 1.1.99.14). Catalysed by glycolate dehydrogenase FAD-linked subunit: GbCGDNIH3_1230; glycolate dehydrogenase FAD-binding subunit: GbCGDNIH3_1229; glycolate dehydrogenase iron-sulfur subunit: GbCGDNIH3_0886.
- Glycolate <=> Glyoxylate. Glycolate + NAD+ <=> Glyoxylate + NADH + H+ (R00717, EC 1.1.1.29). Catalysed by glycerate dehydrogenase: GbCGDNIH3_0049.
- (S)-Malate <=> Glyoxylate. (S)-Malate + CoA <=> Acetyl-CoA + H2O + Glyoxylate (R00472, EC 2.3.3.9). Catalysed by malate synthase: GbCGDNIH3_2371.
- Pyruvate <=> Phosphoenolpyruvate. ATP + Pyruvate <=> ADP + Phosphoenolpyruvate (R00200, EC 2.7.1.40). Catalysed by pyruvate kinase: GbCGDNIH3_0363.
- Pyruvate <=> Acetyl-CoA. Pyruvate + CoA + NAD+ <=> Acetyl-CoA + CO2 + NADH + H+ (R00209, EC 1.2.1.104). Catalysed by pyruvate dehydrogenase E1 component subunit alpha: GbCGDNIH3_1183; pyruvate dehydrogenase E1 component subunit beta: GbCGDNIH3_1184; dihydrolipoyl dehydrogenase: GbCGDNIH3_1187, GbCGDNIH3_2066; pyruvate dehydrogenase E2 component (dihydrolipoyllysine-residue acetyltransferase): GbCGDNIH3_1185.
- Succinate semialdehyde <=> Succinate. Succinate semialdehyde + NAD+ + H2O <=> Succinate + NADH + H+ (R00713, EC 1.2.1.16). Catalysed by succinate-semialdehyde dehydrogenase / glutarate-semialdehyde dehydrogenase: GbCGDNIH3_1537.
- Succinate semialdehyde <=> Succinate. Succinate semialdehyde + NADP+ + H2O <=> Succinate + NADPH + H+ (R00714, EC 1.2.1.16, 1.2.1.79). Catalysed by succinate-semialdehyde dehydrogenase / glutarate-semialdehyde dehydrogenase: GbCGDNIH3_1537.
- (S)-3-Hydroxybutanoyl-CoA <=> Acetoacetyl-CoA. (S)-3-Hydroxybutanoyl-CoA + NADP+ <=> Acetoacetyl-CoA + NADPH + H+ (R01976, EC 1.1.1.157). Catalysed by 3-hydroxybutyryl-CoA dehydrogenase: GbCGDNIH3_2092.
- L-Glutamate <=> L-Glutamine. 2 L-Glutamate + NADP+ <=> L-Glutamine + 2-Oxoglutarate + NADPH + H+ (R00114, EC 1.4.1.13). Catalysed by glutamate synthase (NADPH) large chain: GbCGDNIH3_0704; glutamate synthase (NADPH) small chain: GbCGDNIH3_0703.
- 2-Oxoglutarate <=> Succinyl-CoA. 2-Oxoglutarate + CoA + NAD+ <=> Succinyl-CoA + CO2 + NADH + H+ (R08549, EC 1.2.1.105). Catalysed by 2-oxoglutarate dehydrogenase E1 component: GbCGDNIH3_2068; dihydrolipoyl dehydrogenase: GbCGDNIH3_1187, GbCGDNIH3_2066; 2-oxoglutarate dehydrogenase E2 component (dihydrolipoamide succinyltransferase): GbCGDNIH3_2067.

The pathway described above: Microbial metabolism in diverse environments - Granulibacter bethesdensis NIH3.1
KEGG pathway gbc01120
Class: Pathway map
